Glycerophospholipid Metabolism in Klebsiella pneumoniae strain KP12777 (part 2 of 2)
Subsystem of iYL1228 strain model KP12777, a genome-scale metabolic model of Klebsiella pneumoniae strain KP12777. It holds 197 reactions and 20 genes.

102. Cardiolipin synthase (periplasmic, n-C16:0) (CLPNS160pp)
   2 Phosphatidylglycerol (dihexadecanoyl, n-C16:0) <=> Cardiolipin (tetrahexadecanoyl, n-C16:0) + Glycerol  (periplasm)
   Genes: ybhO [KPN_00817] or cls [KPN_02190]

103. Cardiolipin synthase (periplasmic, n-C16:1) (CLPNS161pp)
   2 Phosphatidylglycerol (dihexadec-9-enoyl, n-C16:1) <=> Cardiolipin (tetrahexadec-9-enoyl, n-C16:1) + Glycerol  (periplasm)
   Genes: ybhO [KPN_00817] or cls [KPN_02190]

104. Cardiolipin synthase (periplasmic, n-C18:0) (CLPNS180pp)
   2 Phosphatidylglycerol (dioctadecanoyl, n-C18:0) <=> Cardiolipin (tetraoctadecanoyl, n-C18:0) + Glycerol  (periplasm)
   Genes: ybhO [KPN_00817] or cls [KPN_02190]

105. Cardiolipin synthase (periplasmic, n-C18:1) (CLPNS181pp)
   2 Phosphatidylglycerol (dioctadec-11-enoyl, n-C18:1) <=> Cardiolipin (tetraoctadec-11-enoyl, n-C18:1) + Glycerol  (periplasm)
   Genes: cls [KPN_02190] or ybhO [KPN_00817]

106. Glycerophosphodiester phosphodiesterase (Glycerophosphoinositol) (GPDDA5), EC 3.1.4.44
   Sn-Glycero-3-phospho-1-inositol + H2O => Glycerol 3-phosphate + H+ + Myo-Inositol  (cytosol)
   Genes: ugpQ [KPN_03809]

107. Glycerophosphodiester phosphodiesterase (Glycerophosphoinositol) (GPDDA5pp), EC 3.1.4.44
   Sn-Glycero-3-phospho-1-inositol + H2O => Glycerol 3-phosphate + H+ + Myo-Inositol  (periplasm)
   Genes: glpQ [KPN_02645]

108. Lysophospholipase L2 (2-acylglycerophosphotidate, n-C12:0) (LPLIPAL2A120), EC 3.1.1.5
   2-dodecanoyl-sn-glycerol 3-phosphate + H2O => Dodecanoate (n-C12:0) + Glycerol 3-phosphate + 2 H+  (cytosol)
   Genes: pldB [KPN_04321]

109. 2-acyl-glycerophospho-ethanolamine acyltransferase (n-C12:0) (2AGPEAT120)
   2-Acyl-sn-glycero-3-phosphoethanolamine (n-C12:0) + ATP C10H12N5O13P3 + Dodecanoate (n-C12:0) => AMP C10H12N5O7P + Phosphatidylethanolamine (didodecanoyl, n-C12:0) + Diphosphate  (cytosol)
   Genes: aas [KPN_03245]

110. 2-acyl-glycerophospho-glycerol acyltransferase (n-C12:0) (2AGPGAT120)
   2-Acyl-sn-glycero-3-phosphoglycerol (n-C12:0) + ATP C10H12N5O13P3 + Dodecanoate (n-C12:0) => AMP C10H12N5O7P + Phosphatidylglycerol (didodecanoyl, n-C12:0) + Diphosphate  (cytosol)
   Genes: aas [KPN_03245]

111. Lysophospholipase L2 (2-acylglycerophosphotidate, n-C14:0) (LPLIPAL2A140), EC 3.1.1.5
   2-tetradecanoyl-sn-glycerol 3-phosphate + H2O => Glycerol 3-phosphate + 2 H+ + Tetradecanoate (n-C14:0)  (cytosol)
   Genes: pldB [KPN_04321]

112. 2-acyl-glycerophospho-ethanolamine acyltransferase (n-C14:0) (2AGPEAT140)
   2-Acyl-sn-glycero-3-phosphoethanolamine (n-C14:0) + ATP C10H12N5O13P3 + Tetradecanoate (n-C14:0) => AMP C10H12N5O7P + Phosphatidylethanolamine (ditetradecanoyl, n-C14:0) + Diphosphate  (cytosol)
   Genes: aas [KPN_03245]

113. 2-acyl-glycerophospho-glycerol acyltransferase (n-C14:0) (2AGPGAT140)
   2-Acyl-sn-glycero-3-phosphoglycerol (n-C14:0) + ATP C10H12N5O13P3 + Tetradecanoate (n-C14:0) => AMP C10H12N5O7P + Phosphatidylglycerol (ditetradecanoyl, n-C14:0) + Diphosphate  (cytosol)
   Genes: aas [KPN_03245]

114. Lysophospholipase L2 (2-acylglycerophosphotidate, n-C14:1) (LPLIPAL2A141), EC 3.1.1.5
   2-tetradec-7-enoyl-sn-glycerol 3-phosphate + H2O => Glycerol 3-phosphate + 2 H+ + Tetradecenoate (n-C14:1)  (cytosol)
   Genes: pldB [KPN_04321]

115. 2-acyl-glycerophospho-ethanolamine acyltransferase (n-C14:1) (2AGPEAT141)
   2-Acyl-sn-glycero-3-phosphoethanolamine (n-C14:1) + ATP C10H12N5O13P3 + Tetradecenoate (n-C14:1) => AMP C10H12N5O7P + Phosphatidylethanolamine (ditetradec-7-enoyl, n-C14:1) + Diphosphate  (cytosol)
   Genes: aas [KPN_03245]

116. 2-acyl-glycerophospho-glycerol acyltransferase (n-C14:1) (2AGPGAT141)
   2-Acyl-sn-glycero-3-phosphoglycerol (n-C14:1) + ATP C10H12N5O13P3 + Tetradecenoate (n-C14:1) => AMP C10H12N5O7P + Phosphatidylglycerol (ditetradec-7-enoyl, n-C14:1) + Diphosphate  (cytosol)
   Genes: aas [KPN_03245]

117. Lysophospholipase L2 (2-acylglycerophosphotidate, n-C16:0) (LPLIPAL2A160), EC 3.1.1.5
   2-hexadecanoyl-sn-glycerol 3-phosphate + H2O => Glycerol 3-phosphate + 2 H+ + Hexadecanoate (n-C16:0)  (cytosol)
   Genes: pldB [KPN_04321]

118. 2-acyl-glycerophospho-ethanolamine acyltransferase (n-C16:0) (2AGPEAT160), EC 2.3.1.40
   2-Acyl-sn-glycero-3-phosphoethanolamine (n-C16:0) + ATP C10H12N5O13P3 + Hexadecanoate (n-C16:0) => AMP C10H12N5O7P + Phosphatidylethanolamine (dihexadecanoyl, n-C16:0) + Diphosphate  (cytosol)
   Genes: aas [KPN_03245]

119. 2-acyl-glycerophospho-glycerol acyltransferase (n-C16:0) (2AGPGAT160)
   2-Acyl-sn-glycero-3-phosphoglycerol (n-C16:0) + ATP C10H12N5O13P3 + Hexadecanoate (n-C16:0) => AMP C10H12N5O7P + Phosphatidylglycerol (dihexadecanoyl, n-C16:0) + Diphosphate  (cytosol)
   Genes: aas [KPN_03245]

120. Lysophospholipase L2 (2-acylglycerophosphotidate, n-C16:1) (LPLIPAL2A161)
   2-hexadec-9-enoyl-sn-glycerol 3-phosphate + H2O => Glycerol 3-phosphate + 2 H+ + Hexadecenoate (n-C16:1)  (cytosol)
   Genes: pldB [KPN_04321]

121. 2-acyl-glycerophospho-ethanolamine acyltransferase (n-C16:1) (2AGPEAT161)
   2-Acyl-sn-glycero-3-phosphoethanolamine (n-C16:1) + ATP C10H12N5O13P3 + Hexadecenoate (n-C16:1) => AMP C10H12N5O7P + Phosphatidylethanolamine (dihexadec-9enoyl, n-C16:1) + Diphosphate  (cytosol)
   Genes: aas [KPN_03245]

122. 2-acyl-glycerophospho-glycerol acyltransferase (n-C16:1) (2AGPGAT161)
   2-Acyl-sn-glycero-3-phosphoglycerol (n-C16:1) + ATP C10H12N5O13P3 + Hexadecenoate (n-C16:1) => AMP C10H12N5O7P + Phosphatidylglycerol (dihexadec-9-enoyl, n-C16:1) + Diphosphate  (cytosol)
   Genes: aas [KPN_03245]

123. Lysophospholipase L2 (2-acylglycerophosphotidate, n-C18:0) (LPLIPAL2A180), EC 3.1.1.5
   2-octadecanoyl-sn-glycerol 3-phosphate + H2O => Glycerol 3-phosphate + 2 H+ + Octadecanoate (n-C18:0)  (cytosol)
   Genes: pldB [KPN_04321]

124. 2-acyl-glycerophospho-ethanolamine acyltransferase (n-C18:0) (2AGPEAT180), EC 2.3.1.40
   2-Acyl-sn-glycero-3-phosphoethanolamine (n-C18:0) + ATP C10H12N5O13P3 + Octadecanoate (n-C18:0) => AMP C10H12N5O7P + Phosphatidylethanolamine (dioctadecanoyl, n-C18:0) + Diphosphate  (cytosol)
   Genes: aas [KPN_03245]

125. 2-acyl-glycerophospho-glycerol acyltransferase (n-C18:0) (2AGPGAT180)
   2-Acyl-sn-glycero-3-phosphoglycerol (n-C18:0) + ATP C10H12N5O13P3 + Octadecanoate (n-C18:0) => AMP C10H12N5O7P + Phosphatidylglycerol (dioctadecanoyl, n-C18:0) + Diphosphate  (cytosol)
   Genes: aas [KPN_03245]

126. Lysophospholipase L2 (2-acylglycerophosphotidate, n-C18:1) (LPLIPAL2A181)
   2-octadec-11-enoyl-sn-glycerol 3-phosphate + H2O => Glycerol 3-phosphate + 2 H+ + Octadecenoate (n-C18:1)  (cytosol)
   Genes: pldB [KPN_04321]

127. 2-acyl-glycerophospho-ethanolamine acyltransferase (n-C18:1) (2AGPEAT181)
   2-Acyl-sn-glycero-3-phosphoethanolamine (n-C18:1) + ATP C10H12N5O13P3 + Octadecenoate (n-C18:1) => AMP C10H12N5O7P + Phosphatidylethanolamine (dioctadec-11-enoyl, n-C18:1) + Diphosphate  (cytosol)
   Genes: aas [KPN_03245]

128. 2-acyl-glycerophospho-glycerol acyltransferase (n-C18:1) (2AGPGAT181)
   2-Acyl-sn-glycero-3-phosphoglycerol (n-C18:1) + ATP C10H12N5O13P3 + Octadecenoate (n-C18:1) => AMP C10H12N5O7P + Phosphatidylglycerol (dioctadec-11-enoyl, n-C18:1) + Diphosphate  (cytosol)
   Genes: aas [KPN_03245]

129. Lysophospholipase L2 (2-acylglycerophosphoethanolamine, n-C12:0) (LPLIPAL2E120)
   2-Acyl-sn-glycero-3-phosphoethanolamine (n-C12:0) + H2O => Dodecanoate (n-C12:0) + Sn-Glycero-3-phosphoethanolamine + H+  (cytosol)
   Genes: pldB [KPN_04321]

130. Lysophospholipase L2 (2-acylglycerophosphoethanolamine, n-C14:0) (LPLIPAL2E140)
   2-Acyl-sn-glycero-3-phosphoethanolamine (n-C14:0) + H2O => Sn-Glycero-3-phosphoethanolamine + H+ + Tetradecanoate (n-C14:0)  (cytosol)
   Genes: pldB [KPN_04321]

131. Lysophospholipase L2 (2-acylglycerophosphoethanolamine, n-C14:1) (LPLIPAL2E141)
   2-Acyl-sn-glycero-3-phosphoethanolamine (n-C14:1) + H2O => Sn-Glycero-3-phosphoethanolamine + H+ + Tetradecenoate (n-C14:1)  (cytosol)
   Genes: pldB [KPN_04321]

132. Lysophospholipase L2 (2-acylglycerophosphoethanolamine, n-C16:0) (LPLIPAL2E160), EC 3.1.1.5
   2-Acyl-sn-glycero-3-phosphoethanolamine (n-C16:0) + H2O => Sn-Glycero-3-phosphoethanolamine + H+ + Hexadecanoate (n-C16:0)  (cytosol)
   Genes: pldB [KPN_04321]

133. Lysophospholipase L2 (2-acylglycerophosphoethanolamine, n-C16:1) (LPLIPAL2E161)
   2-Acyl-sn-glycero-3-phosphoethanolamine (n-C16:1) + H2O => Sn-Glycero-3-phosphoethanolamine + H+ + Hexadecenoate (n-C16:1)  (cytosol)
   Genes: pldB [KPN_04321]

134. Lysophospholipase L2 (2-acylglycerophosphoethanolamine, n-C18:0) (LPLIPAL2E180), EC 3.1.1.5
   2-Acyl-sn-glycero-3-phosphoethanolamine (n-C18:0) + H2O => Sn-Glycero-3-phosphoethanolamine + H+ + Octadecanoate (n-C18:0)  (cytosol)
   Genes: pldB [KPN_04321]

135. Lysophospholipase L2 (2-acylglycerophosphoethanolamine, n-C18:1) (LPLIPAL2E181)
   2-Acyl-sn-glycero-3-phosphoethanolamine (n-C18:1) + H2O => Sn-Glycero-3-phosphoethanolamine + H+ + Octadecenoate (n-C18:1)  (cytosol)
   Genes: pldB [KPN_04321]

136. Lysophospholipase L2 (2-acylglycerophosphoglycerol, n-C12:0) (LPLIPAL2G120)
   2-Acyl-sn-glycero-3-phosphoglycerol (n-C12:0) + H2O => Dodecanoate (n-C12:0) + Glycerophosphoglycerol + H+  (cytosol)
   Genes: pldB [KPN_04321]

137. Lysophospholipase L2 (2-acylglycerophosphoglycerol, n-C14:0) (LPLIPAL2G140)
   2-Acyl-sn-glycero-3-phosphoglycerol (n-C14:0) + H2O => Glycerophosphoglycerol + H+ + Tetradecanoate (n-C14:0)  (cytosol)
   Genes: pldB [KPN_04321]

138. Lysophospholipase L2 (2-acylglycerophosphoglycerol, n-C14:1) (LPLIPAL2G141)
   2-Acyl-sn-glycero-3-phosphoglycerol (n-C14:1) + H2O => Glycerophosphoglycerol + H+ + Tetradecenoate (n-C14:1)  (cytosol)
   Genes: pldB [KPN_04321]

139. Lysophospholipase L2 (2-acylglycerophosphoglycerol, n-C16:0) (LPLIPAL2G160)
   2-Acyl-sn-glycero-3-phosphoglycerol (n-C16:0) + H2O => Glycerophosphoglycerol + H+ + Hexadecanoate (n-C16:0)  (cytosol)
   Genes: pldB [KPN_04321]

140. Lysophospholipase L2 (2-acylglycerophosphoglycerol, n-C16:1) (LPLIPAL2G161)
   2-Acyl-sn-glycero-3-phosphoglycerol (n-C16:1) + H2O => Glycerophosphoglycerol + H+ + Hexadecenoate (n-C16:1)  (cytosol)
   Genes: pldB [KPN_04321]

141. Lysophospholipase L2 (2-acylglycerophosphoglycerol, n-C18:0) (LPLIPAL2G180)
   2-Acyl-sn-glycero-3-phosphoglycerol (n-C18:0) + H2O => Glycerophosphoglycerol + H+ + Octadecanoate (n-C18:0)  (cytosol)
   Genes: pldB [KPN_04321]

142. Lysophospholipase L2 (2-acylglycerophosphoglycerol, n-C18:1) (LPLIPAL2G181)
   2-Acyl-sn-glycero-3-phosphoglycerol (n-C18:1) + H2O => Glycerophosphoglycerol + H+ + Octadecenoate (n-C18:1)  (cytosol)
   Genes: pldB [KPN_04321]

143. Phosphatidate phosphatase (periplasmic, n-C12:0) (PAPA120pp)
   H2O + 1,2-didodecanoyl-sn-glycerol 3-phosphate => 1,2-Diacyl-sn-glycerol (didodecanoyl, n-C12:0) + Phosphate  (periplasm)
   Genes: pgpB [KPN_01274]

144. Phosphatidate phosphatase (periplasmic, n-C14:0) (PAPA140pp)
   H2O + 1,2-ditetradecanoyl-sn-glycerol 3-phosphate => 1,2-Diacyl-sn-glycerol (ditetradecanoyl, n-C14:0) + Phosphate  (periplasm)
   Genes: pgpB [KPN_01274]

145. Phosphatidate phosphatase (periplasmic, n-C14:1) (PAPA141pp)
   H2O + 1,2-ditetradec-7-enoyl-sn-glycerol 3-phosphate => 1,2-Diacyl-sn-glycerol (ditetradec-7-enoyl, n-C14:1) + Phosphate  (periplasm)
   Genes: pgpB [KPN_01274]

146. Phosphatidate phosphatase (periplasmic, n-C16:0) (PAPA160pp), EC 3.1.3.4
   H2O + 1,2-dihexadecanoyl-sn-glycerol 3-phosphate => 1,2-Diacyl-sn-glycerol (dihexadecanoyl, n-C16:0) + Phosphate  (periplasm)
   Genes: pgpB [KPN_01274]

147. Phosphatidate phosphatase (periplasmic, n-C16:1) (PAPA161pp)
   H2O + 1,2-dihexadec-9-enoyl-sn-glycerol 3-phosphate => 1,2-Diacyl-sn-glycerol (dihexadec-9-enoyl, n-C16:1) + Phosphate  (periplasm)
   Genes: pgpB [KPN_01274]

148. Phosphatidate phosphatase (periplasmic, n-C18:0) (PAPA180pp)
   H2O + 1,2-dioctadecanoyl-sn-glycerol 3-phosphate => 1,2-Diacyl-sn-glycerol (dioctadecanoyl, n-C18:0) + Phosphate  (periplasm)
   Genes: pgpB [KPN_01274]

149. Phosphatidate phosphatase (periplasmic, n-C18:1) (PAPA181pp)
   H2O + 1,2-dioctadec-11-enoyl-sn-glycerol 3-phosphate => 1,2-Diacyl-sn-glycerol (dioctadec-11-enoyl, n-C18:1) + Phosphate  (periplasm)
   Genes: pgpB [KPN_01274]

150. Phosphatidylglycerol phosphate phosphatase (periplasm, n-C14:0) (PGPP120pp), EC 3.1.3.27
   H2O + Phosphatidylglycerophosphate (didodecanoyl, n-C12:0) => Phosphatidylglycerol (didodecanoyl, n-C12:0) + Phosphate  (periplasm)
   Genes: pgpA [KPN_00370] or pgpB [KPN_01274]

151. Phospholipase A1 (phosphatidylglycerol, n-C12:0) (periplasm) (PLIPA1G120pp)
   H2O + Phosphatidylglycerol (didodecanoyl, n-C12:0) => 2-Acyl-sn-glycero-3-phosphoglycerol (n-C12:0) + Dodecanoate (n-C12:0) + H+  (periplasm)
   Genes: pldA [KPN_04316]

152. Phospholipase A2 (phosphatidylglycerol, n-C12:0) (periplasm) (PLIPA2G120pp)
   H2O + Phosphatidylglycerol (didodecanoyl, n-C12:0) => 1-Acyl-sn-glycero-3-phosphoglycerol (n-C12:0) + Dodecanoate (n-C12:0) + H+  (periplasm)
   Genes: pldA [KPN_04316]

153. Phosphatidylglycerol phosphate phosphatase (periplasm, n-C14:0) (PGPP140pp)
   H2O + Phosphatidylglycerophosphate (ditetradecanoyl, n-C14:0) => Phosphatidylglycerol (ditetradecanoyl, n-C14:0) + Phosphate  (periplasm)
   Genes: pgpB [KPN_01274] or pgpA [KPN_00370]

154. Phospholipase A1 (phosphatidylglycerol, n-C14:0) (periplasm) (PLIPA1G140pp)
   H2O + Phosphatidylglycerol (ditetradecanoyl, n-C14:0) => 2-Acyl-sn-glycero-3-phosphoglycerol (n-C14:0) + H+ + Tetradecanoate (n-C14:0)  (periplasm)
   Genes: pldA [KPN_04316]

155. Phospholipase A2 (phosphatidylglycerol, n-C14:0) (periplasm) (PLIPA2G140pp)
   H2O + Phosphatidylglycerol (ditetradecanoyl, n-C14:0) => 1-Acyl-sn-glycero-3-phosphoglycerol (n-C14:0) + H+ + Tetradecanoate (n-C14:0)  (periplasm)
   Genes: pldA [KPN_04316]

156. Phosphatidylglycerol phosphate phosphatase (periplasm, n-C14:1) (PGPP141pp)
   H2O + Phosphatidylglycerophosphate (ditetradec-7-enoyl, n-C14:1) => Phosphatidylglycerol (ditetradec-7-enoyl, n-C14:1) + Phosphate  (periplasm)
   Genes: pgpB [KPN_01274] or pgpA [KPN_00370]

157. Phospholipase A1 (phosphatidylglycerol, n-C14:1) (periplasm) (PLIPA1G141pp)
   H2O + Phosphatidylglycerol (ditetradec-7-enoyl, n-C14:1) => 2-Acyl-sn-glycero-3-phosphoglycerol (n-C14:1) + H+ + Tetradecenoate (n-C14:1)  (periplasm)
   Genes: pldA [KPN_04316]

158. Phospholipase A2 (phosphatidylglycerol, n-C14:1) (periplasm) (PLIPA2G141pp)
   H2O + Phosphatidylglycerol (ditetradec-7-enoyl, n-C14:1) => 1-Acyl-sn-glycero-3-phosphoglycerol (n-C14:1) + H+ + Tetradecenoate (n-C14:1)  (periplasm)
   Genes: pldA [KPN_04316]

159. Phosphatidylglycerol phosphate phosphatase (periplasm, n-C16:0) (PGPP160pp), EC 3.1.3.27
   H2O + Phosphatidylglycerophosphate (dihexadecanoyl, n-C16:0) => Phosphatidylglycerol (dihexadecanoyl, n-C16:0) + Phosphate  (periplasm)
   Genes: pgpA [KPN_00370] or pgpB [KPN_01274]

160. Phospholipase A1 (phosphatidylglycerol, n-C16:0) (periplasm) (PLIPA1G160pp)
   H2O + Phosphatidylglycerol (dihexadecanoyl, n-C16:0) => 2-Acyl-sn-glycero-3-phosphoglycerol (n-C16:0) + H+ + Hexadecanoate (n-C16:0)  (periplasm)
   Genes: pldA [KPN_04316]

161. Phospholipase A2 (phosphatidylglycerol, n-C16:0) (periplasm) (PLIPA2G160pp)
   H2O + Phosphatidylglycerol (dihexadecanoyl, n-C16:0) => 1-Acyl-sn-glycero-3-phosphoglycerol (n-C16:0) + H+ + Hexadecanoate (n-C16:0)  (periplasm)
   Genes: pldA [KPN_04316]

162. Phosphatidylglycerol phosphate phosphatase (periplasm, n-C16:1) (PGPP161pp), EC 3.1.3.27
   H2O + Phosphatidylglycerophosphate (dihexadec-9-enoyl, n-C16:1) => Phosphatidylglycerol (dihexadec-9-enoyl, n-C16:1) + Phosphate  (periplasm)
   Genes: pgpB [KPN_01274] or pgpA [KPN_00370]

163. Phospholipase A1 (phosphatidylglycerol, n-C16:1) (periplasm) (PLIPA1G161pp)
   H2O + Phosphatidylglycerol (dihexadec-9-enoyl, n-C16:1) => 2-Acyl-sn-glycero-3-phosphoglycerol (n-C16:1) + H+ + Hexadecenoate (n-C16:1)  (periplasm)
   Genes: pldA [KPN_04316]

164. Phospholipase A2 (phosphatidylglycerol, n-C16:1) (periplasm) (PLIPA2G161pp)
   H2O + Phosphatidylglycerol (dihexadec-9-enoyl, n-C16:1) => 1-Acyl-sn-glycero-3-phosphoglycerol (n-C16:1) + H+ + Hexadecenoate (n-C16:1)  (periplasm)
   Genes: pldA [KPN_04316]

165. Phosphatidylglycerol phosphate phosphatase (periplasm, n-C18:0) (PGPP180pp), EC 3.1.3.27
   H2O + Phosphatidylglycerophosphate (dioctadecanoyl, n-C18:0) => Phosphatidylglycerol (dioctadecanoyl, n-C18:0) + Phosphate  (periplasm)
   Genes: pgpA [KPN_00370] or pgpB [KPN_01274]

166. Phospholipase A1 (phosphatidylglycerol, n-C18:0) (periplasm) (PLIPA1G180pp)
   H2O + Phosphatidylglycerol (dioctadecanoyl, n-C18:0) => 2-Acyl-sn-glycero-3-phosphoglycerol (n-C18:0) + H+ + Octadecanoate (n-C18:0)  (periplasm)
   Genes: pldA [KPN_04316]

167. Phospholipase A2 (phosphatidylglycerol, n-C18:0) (periplasm) (PLIPA2G180pp)
   H2O + Phosphatidylglycerol (dioctadecanoyl, n-C18:0) => 1-Acyl-sn-glycero-3-phosphoglycerol (n-C18:0) + H+ + Octadecanoate (n-C18:0)  (periplasm)
   Genes: pldA [KPN_04316]

168. Phosphatidylglycerol phosphate phosphatase (periplasm, n-C18:1) (PGPP181pp), EC 3.1.3.27
   H2O + Phosphatidylglycerophosphate (dioctadec-11-enoyl, n-C18:1) => Phosphatidylglycerol (dioctadec-11-enoyl, n-C18:1) + Phosphate  (periplasm)
   Genes: pgpA [KPN_00370] or pgpB [KPN_01274]

169. Phospholipase A1 (phosphatidylglycerol, n-C18:1) (periplasm) (PLIPA1G181pp)
   H2O + Phosphatidylglycerol (dioctadec-11-enoyl, n-C18:1) => 2-Acyl-sn-glycero-3-phosphoglycerol (n-C18:1) + H+ + Octadecenoate (n-C18:1)  (periplasm)
   Genes: pldA [KPN_04316]

170. Phospholipase A2 (phosphatidylglycerol, n-C18:1) (periplasm) (PLIPA2G181pp)
   H2O + Phosphatidylglycerol (dioctadec-11-enoyl, n-C18:1) => 1-Acyl-sn-glycero-3-phosphoglycerol (n-C18:1) + H+ + Octadecenoate (n-C18:1)  (periplasm)
   Genes: pldA [KPN_04316]

171. Phospholipase A1 (phosphatidate, n-C12:0) (periplasm) (PLIPA1A120pp), EC 3.1.1.32
   H2O + 1,2-didodecanoyl-sn-glycerol 3-phosphate => 2-dodecanoyl-sn-glycerol 3-phosphate + Dodecanoate (n-C12:0)  (periplasm)
   Genes: pldA [KPN_04316]

172. Phospholipase A1 (phosphatidate, n-C14:0) (periplasm) (PLIPA1A140pp), EC 3.1.1.32
   H2O + 1,2-ditetradecanoyl-sn-glycerol 3-phosphate => 2-tetradecanoyl-sn-glycerol 3-phosphate + Tetradecanoate (n-C14:0)  (periplasm)
   Genes: pldA [KPN_04316]

173. Phospholipase A1 (phosphatidate, n-C14:1) (periplasm) (PLIPA1A141pp), EC 3.1.1.32
   H2O + 1,2-ditetradec-7-enoyl-sn-glycerol 3-phosphate => 2-tetradec-7-enoyl-sn-glycerol 3-phosphate + Tetradecenoate (n-C14:1)  (periplasm)
   Genes: pldA [KPN_04316]

174. Phospholipase A1 (phosphatidate, n-C16:0) (periplasm) (PLIPA1A160pp), EC 3.1.1.32
   H2O + 1,2-dihexadecanoyl-sn-glycerol 3-phosphate => 2-hexadecanoyl-sn-glycerol 3-phosphate + Hexadecanoate (n-C16:0)  (periplasm)
   Genes: pldA [KPN_04316]

175. Phospholipase A1 (phosphatidate, n-C16:1) (periplasm) (PLIPA1A161pp)
   H2O + 1,2-dihexadec-9-enoyl-sn-glycerol 3-phosphate => 2-hexadec-9-enoyl-sn-glycerol 3-phosphate + Hexadecenoate (n-C16:1)  (periplasm)
   Genes: pldA [KPN_04316]

176. Phospholipase A1 (phosphatidate, n-C18:0) (periplasm) (PLIPA1A180pp), EC 3.1.1.32
   H2O + 1,2-dioctadecanoyl-sn-glycerol 3-phosphate => 2-octadecanoyl-sn-glycerol 3-phosphate + Octadecanoate (n-C18:0)  (periplasm)
   Genes: pldA [KPN_04316]

177. Phospholipase A1 (phosphatidate, n-C18:1) (periplasm) (PLIPA1A181pp)
   H2O + 1,2-dioctadec-11-enoyl-sn-glycerol 3-phosphate => 2-octadec-11-enoyl-sn-glycerol 3-phosphate + Octadecenoate (n-C18:1)  (periplasm)
   Genes: pldA [KPN_04316]

178. Phospholipase A1 (phosphatidylethanolamine, n-C12:0) (periplasm) (PLIPA1E120pp)
   H2O + Phosphatidylethanolamine (didodecanoyl, n-C12:0) => 2-Acyl-sn-glycero-3-phosphoethanolamine (n-C12:0) + Dodecanoate (n-C12:0) + H+  (periplasm)
   Genes: pldA [KPN_04316]

179. Phospholipase A1 (phosphatidylethanolamine, n-C14:0) (periplasm) (PLIPA1E140pp)
   H2O + Phosphatidylethanolamine (ditetradecanoyl, n-C14:0) => 2-Acyl-sn-glycero-3-phosphoethanolamine (n-C14:0) + H+ + Tetradecanoate (n-C14:0)  (periplasm)
   Genes: pldA [KPN_04316]

180. Phospholipase A1 (phosphatidylethanolamine, n-C14:1) (periplasm) (PLIPA1E141pp)
   H2O + Phosphatidylethanolamine (ditetradec-7-enoyl, n-C14:1) => 2-Acyl-sn-glycero-3-phosphoethanolamine (n-C14:1) + H+ + Tetradecenoate (n-C14:1)  (periplasm)
   Genes: pldA [KPN_04316]

181. Phospholipase A1 (phosphatidylethanolamine, n-C16:0) (periplasm) (PLIPA1E160pp), EC 3.1.1.32
   H2O + Phosphatidylethanolamine (dihexadecanoyl, n-C16:0) => 2-Acyl-sn-glycero-3-phosphoethanolamine (n-C16:0) + H+ + Hexadecanoate (n-C16:0)  (periplasm)
   Genes: pldA [KPN_04316]

182. Phospholipase A1 (phosphatidylethanolamine, n-C16:1) (periplasm) (PLIPA1E161pp)
   H2O + Phosphatidylethanolamine (dihexadec-9enoyl, n-C16:1) => 2-Acyl-sn-glycero-3-phosphoethanolamine (n-C16:1) + H+ + Hexadecenoate (n-C16:1)  (periplasm)
   Genes: pldA [KPN_04316]

183. Phospholipase A1 (phosphatidylethanolamine, n-C18:0) (periplasm) (PLIPA1E180pp), EC 3.1.1.32
   H2O + Phosphatidylethanolamine (dioctadecanoyl, n-C18:0) => 2-Acyl-sn-glycero-3-phosphoethanolamine (n-C18:0) + H+ + Octadecanoate (n-C18:0)  (periplasm)
   Genes: pldA [KPN_04316]

184. Phospholipase A1 (phosphatidylethanolamine, n-C18:1) (periplasm) (PLIPA1E181pp)
   H2O + Phosphatidylethanolamine (dioctadec-11-enoyl, n-C18:1) => 2-Acyl-sn-glycero-3-phosphoethanolamine (n-C18:1) + H+ + Octadecenoate (n-C18:1)  (periplasm)
   Genes: pldA [KPN_04316]

185. Phospholipase A2 (phosphatidate, n-C12:0) (periplasm) (PLIPA2A120pp), EC 3.1.1.4
   H2O + 1,2-didodecanoyl-sn-glycerol 3-phosphate => 1-dodecanoyl-sn-glycerol 3-phosphate + Dodecanoate (n-C12:0) + H+  (periplasm)
   Genes: pldA [KPN_04316]

186. Phospholipase A2 (phosphatidate, n-C14:0) (periplasm) (PLIPA2A140pp), EC 3.1.1.4
   H2O + 1,2-ditetradecanoyl-sn-glycerol 3-phosphate => 1-tetradecanoyl-sn-glycerol 3-phosphate + H+ + Tetradecanoate (n-C14:0)  (periplasm)
   Genes: pldA [KPN_04316]

187. Phospholipase A2 (phosphatidate, n-C14:1) (periplasm) (PLIPA2A141pp), EC 3.1.1.4
   H2O + 1,2-ditetradec-7-enoyl-sn-glycerol 3-phosphate => 1-tetradec-7-enoyl-sn-glycerol 3-phosphate + H+ + Tetradecenoate (n-C14:1)  (periplasm)
   Genes: pldA [KPN_04316]

188. Phospholipase A2 (phosphatidate, n-C16:0) (periplasm) (PLIPA2A160pp), EC 3.1.1.4
   H2O + 1,2-dihexadecanoyl-sn-glycerol 3-phosphate => 1-hexadecanoyl-sn-glycerol 3-phosphate + H+ + Hexadecanoate (n-C16:0)  (periplasm)
   Genes: pldA [KPN_04316]

189. Phospholipase A2 (phosphatidate, n-C18:0) (periplasm) (PLIPA2A180pp), EC 3.1.1.4
   H2O + 1,2-dioctadecanoyl-sn-glycerol 3-phosphate => 1-octadecanoyl-sn-glycerol 3-phosphate + H+ + Octadecanoate (n-C18:0)  (periplasm)
   Genes: pldA [KPN_04316]

190. Phospholipase A2 (phosphatidate, n-C18:1) (periplasm) (PLIPA2A181pp)
   H2O + 1,2-dioctadec-11-enoyl-sn-glycerol 3-phosphate => 1-octadec-11-enoyl-sn-glycerol 3-phosphate + H+ + Octadecenoate (n-C18:1)  (periplasm)
   Genes: pldA [KPN_04316]

191. Phospholipase A2 (phosphatidylethanolamine, n-C12:0) (periplasm) (PLIPA2E120pp)
   H2O + Phosphatidylethanolamine (didodecanoyl, n-C12:0) => 1-Acyl-sn-glycero-3-phosphoethanolamine (n-C12:0) + Dodecanoate (n-C12:0) + H+  (periplasm)
   Genes: pldA [KPN_04316]

192. Phospholipase A2 (phosphatidylethanolamine, n-C14:0) (periplasm) (PLIPA2E140pp)
   H2O + Phosphatidylethanolamine (ditetradecanoyl, n-C14:0) => 1-Acyl-sn-glycero-3-phosphoethanolamine (n-C14:0) + H+ + Tetradecanoate (n-C14:0)  (periplasm)
   Genes: pldA [KPN_04316]

193. Phospholipase A2 (phosphatidylethanolamine, n-C14:1) (periplasm) (PLIPA2E141pp)
   H2O + Phosphatidylethanolamine (ditetradec-7-enoyl, n-C14:1) => 1-Acyl-sn-glycero-3-phosphoethanolamine (n-C14:1) + H+ + Tetradecenoate (n-C14:1)  (periplasm)
   Genes: pldA [KPN_04316]

194. Phospholipase A2 (phosphatidylethanolamine, n-C16:0) (periplasm) (PLIPA2E160pp)
   H2O + Phosphatidylethanolamine (dihexadecanoyl, n-C16:0) => 1-Acyl-sn-glycero-3-phosphoethanolamine (n-C16:0) + H+ + Hexadecanoate (n-C16:0)  (periplasm)
   Genes: pldA [KPN_04316]

195. Phospholipase A2 (phosphatidylethanolamine, n-C16:1) (periplasm) (PLIPA2E161pp)
   H2O + Phosphatidylethanolamine (dihexadec-9enoyl, n-C16:1) => 1-Acyl-sn-glycero-3-phosphoethanolamine (n-C16:1) + H+ + Hexadecenoate (n-C16:1)  (periplasm)
   Genes: pldA [KPN_04316]

196. Phospholipase A2 (phosphatidylethanolamine, n-C18:0) (periplasm) (PLIPA2E180pp)
   H2O + Phosphatidylethanolamine (dioctadecanoyl, n-C18:0) => 1-Acyl-sn-glycero-3-phosphoethanolamine (n-C18:0) + H+ + Octadecanoate (n-C18:0)  (periplasm)
   Genes: pldA [KPN_04316]

197. Phospholipase A2 (phosphatidylethanolamine, n-C18:1) (periplasm) (PLIPA2E181pp)
   H2O + Phosphatidylethanolamine (dioctadec-11-enoyl, n-C18:1) => 1-Acyl-sn-glycero-3-phosphoethanolamine (n-C18:1) + H+ + Octadecenoate (n-C18:1)  (periplasm)
   Genes: pldA [KPN_04316]